Glutathione metabolism in Klebsiella pneumoniae ATCC BAA 2146
Subsystem of AGORA2 Klebsiella pneumoniae ATCC BAA 2146, a genome-scale metabolic model of Klebsiella pneumoniae ATCC BAA 2146, version 2.01. It holds 13 reactions and 28 genes.
Reactions are grouped by the subsystem they have in other AGORA2 strains.

- L-cysteinylglycine + H2O -> L-cysteine + Glycine in the cytoplasm. Alanyl Aminopeptidase (Cys-Gly) (EC 3.4.11.1, 3.4.11.2, 3.4.11.23, 3.4.13.-, 3.4.13.18), encoded by G000_RS25825 or G000_RS17785 or WP_002904806.1 or G000_RS02350 or G000_RS20690 or G000_RS25505 or G000_RS21420 or WP_002913953.1 or G000_RS11645 or G000_RS21420.
- ATP + L-cysteine + L-glutamate -> ADP + gamma-L-Glutamyl-L-cysteine + H+ + phosphate in the cytoplasm. Gamma-Glutamylcysteine Synthetase (EC 6.3.2.2), encoded by WP_002914353.1 or G000_RS10725.
- ATP + gamma-L-Glutamyl-L-cysteine + Glycine -> ADP + Reduced glutathione + H+ + phosphate in the cytoplasm. Glutathione Synthetase (EC 6.3.2.3), encoded by G000_RS08980.
- 15(S)-HPETE(1-) + 2 Reduced glutathione <-> Oxidized glutathione + H2O + (15S)-15-Hydroxy-5,8,11-cis-13-trans-eicosatetraenoate in the cytoplasm. Glutathione: 15-HPETE oxidoreductase, encoded by WP_002901230.1 or G000_RS15305 or WP_004180371.1.
- 2 Reduced glutathione + NADP+ <-> Oxidized glutathione + H+ + NADPH in the cytoplasm. glutathione disulfide reductase (EC 1.8.1.7), encoded by G000_RS06225.
- 2 Reduced glutathione + Hydrogen peroxide -> Oxidized glutathione + 2 H2O in the cytoplasm. Glutathione Peroxidase (EC 1.11.1.9), encoded by WP_004180371.1 or G000_RS15305 or WP_002901230.1 or WP_002901230.1 or WP_004180371.1 or G000_RS15305.
- (gamma-Glutamylcysteine)n-glycine + Reduced glutathione <-> [Glu(-Cys)]n+1-Gly + Glycine in the cytoplasm. Glutathione:poly(4-glutamyl-cysteinyl)glycine 4-glutamylcysteinyltransferase, encoded by WP_004199943.1 or WP_004151413.1.
- gamma-L-Glutamyl-L-cysteine -> 5-oxoprolinate + L-cysteine in the cytoplasm. (5-L-Glutamyl)-L-Amino-Acid 5-Glutamyltransferase (Cyclizing) (EC 2.3.2.4), encoded by WP_002886724.1 or WP_002910650.1.
- 5-oxoprolinate + ATP + 2 H2O -> ADP + L-glutamate + H+ + phosphate in the cytoplasm. 5-Oxoproline Amidohydrolase (ATP-Hydrolysing) (Ir) (EC 3.5.2.9), encoded by WP_002916572.1 or G000_RS09020 or WP_004151024.1.
- L-3-Cyanoalanine + L-glutamate + H+ <-> gamma-Glutamyl-beta-cyanoalanine + H2O in the cytoplasm. (5-Glutamyl)-peptide:amino-acid 5-glutamyltransferase (EC 2.3.2.2), encoded by G000_RS06520 or G000_RS17315.
- L-3-Cyanoalanine + L-glutamate + 2 H+ -> gamma-Glutamyl-3-aminopropiononitrile + CO2 + H2O in the cytoplasm. (5-Glutamyl)-peptide:amino-acid 5-glutamyltransferase (EC 2.3.2.2), encoded by G000_RS06520 or G000_RS17315.
- L-cysteinylglycine + L-glutamate -> Reduced glutathione + H2O in the cytoplasm. Gamma-glutamyltransferase (EC 2.3.2.2), encoded by G000_RS17315 or G000_RS06520.
- N1,N8-Bis(glutathionyl)spermidine + Hydroperoxide <-> H2O + ROH + Trypanothione disulfide in the cytoplasm. trypanothione:hydroperoxide oxidoreductase, encoded by WP_002906030.1 or WP_002913805.1 or WP_002890386.1.

Genes: G000_RS06520, G000_RS17315, G000_RS25825, G000_RS17785, WP_002904806.1, G000_RS02350, G000_RS20690, G000_RS25505, G000_RS21420, WP_002913953.1, G000_RS11645, WP_002914353.1, G000_RS10725, WP_002901230.1, G000_RS15305, WP_004180371.1, G000_RS06225, G000_RS08980, WP_002916572.1, G000_RS09020, WP_004151024.1, WP_004199943.1, WP_004151413.1, WP_002906030.1, WP_002913805.1, WP_002890386.1, WP_002886724.1, WP_002910650.1